One subsystem of AGORA2 Brachyspira pilosicoli B2904, a genome-scale metabolic model of Brachyspira pilosicoli B2904, version 2.01: 7 reactions and 9 genes.

1. 2-Hydroxybutyrate:NAD+ Oxidoreductase, EC 1.1.1.27
   2-Hydroxybutyrate + NAD+ <=> 2-Oxobutanoate + H+ + NADH  (cytosol)
   Genes: g.24488.CDS.1462 or g.24488.CDS.2033 or g.24488.CDS.312

2. Acetoacetyl Coenzyme A:Acetate Coa-Transferase, EC 6.2.1.16
   Acetoacetate + ATP + CoA => Acetoacetyl-CoA + AMP + Diphosphate  (cytosol)
   Genes: unknown gene and (g.24488.CDS.286 or g.24488.CDS.1312)

3. 3-Oxopropanoate:NADP+ oxidoreductase (decarboxylating, CoA-acetylating)
   CoA + 3-oxopropanoate + NADP+ <=> H+ + Malonyl-CoA + NADPH  (cytosol)
   Genes: g.24488.CDS.2072

4. Malonyl CoA pyruvate carboxytransferase
   Malonyl-CoA + Pyruvate <=> Acetyl-CoA + Oxaloacetate  (cytosol)
   Genes: g.24488.CDS.1014

5. S 2 Methyl 3 oxopropanoyl CoA pyruvate carboxyltransferase
   (S)-methylmalonyl-CoA(5-) + Pyruvate <=> Oxaloacetate + Propanoyl-CoA  (cytosol)
   Genes: g.24488.CDS.1014

6. Phosphate acetyltransferase, EC 2.3.1.8
   phosphate + Propanoyl-CoA => CoA + Propanoyl phosphate  (cytosol)
   Genes: g.24488.CDS.1433

7. Propionate kinase, EC 2.7.2.1
   ADP + Propanoyl phosphate <=> ATP + Propionate  (cytosol)
   Genes: g.24488.CDS.1216

Genes: g.24488.CDS.1462, g.24488.CDS.2033, g.24488.CDS.312, g.24488.CDS.286, g.24488.CDS.1312, g.24488.CDS.1014, g.24488.CDS.2072, g.24488.CDS.1216, g.24488.CDS.1433

Subsystem: Propanoate metabolism